Tyrosine, Tryptophan, and Phenylalanine Metabolism in an organism or community that the file does not name
Subsystem of SRR9275558.asm1 (Gibbons-Lab/2021_microbiome_course_data), a genome-scale metabolic model of an organism or community that the file does not name. It holds 22 reactions and 24 genes.
The model file names no subsystems; reactions are grouped by the subsystem or pathway that their identifiers have in BiGG, VMH, KEGG or MetaCyc, so a group may be only a fragment of its pathway.

1. 3-deoxy-D-arabino-heptulosonate 7-phosphate synthetase (DDPA), EC 2.5.1.54
   D-Erythrose 4-phosphate + H2O + Phosphoenolpyruvate => 2-Dehydro-3-deoxy-D-arabino-heptonate 7-phosphate + Phosphate  (cytosol)
   Genes: k141_47_36 or k141_47_37

2. 3-dehydroquinate synthase (DHQS), EC 4.2.3.4
   2-Dehydro-3-deoxy-D-arabino-heptonate 7-phosphate => 3-Dehydroquinate + Phosphate  (cytosol)
   Genes: k141_33_221

3. 3-dehydroquinate dehydratase, irreversible (DHQTi), EC 4.2.1.10
   3-Dehydroquinate => 3-Dehydroshikimate + H2O  (cytosol)
   Genes: k141_33_221 or k141_33_222 or k141_9_16

4. Shikimate dehydrogenase (SHK3Dr), EC 1.1.1.25, 1.1.1.282
   3-Dehydroshikimate + H+ + NADPH <=> NADP+ + Shikimate  (cytosol)
   Genes: k141_33_221 or k141_42_146

5. Shikimate kinase (SHKK), EC 2.7.1.71
   ATP + Shikimate => ADP + H+ + Shikimate 5-phosphate  (cytosol)
   Genes: k141_33_221

6. 3-phosphoshikimate 1-carboxyvinyltransferase (PSCVT), EC 2.5.1.19
   Phosphoenolpyruvate + Shikimate 5-phosphate <=> 5-O-(1-Carboxyvinyl)-3-phosphoshikimate + Phosphate  (cytosol)
   Genes: k141_33_109 or k141_33_221

7. Chorismate synthase (CHORS), EC 4.2.3.5
   5-O-(1-Carboxyvinyl)-3-phosphoshikimate => Chorismate + Phosphate  (cytosol)
   Genes: k141_33_220

8. Anthranilate synthase (ANS), EC 4.1.3.27
   Chorismate + L-Glutamine => Anthranilate + L-Glutamate + H+ + Pyruvate  (cytosol)
   Genes: k141_42_130 or k141_45_20 or (k141_42_130 and k141_42_76) or (k141_42_130 and k141_45_20)

9. Anthranilate phosphoribosyltransferase (ANPRT), EC 2.4.2.18
   Anthranilate + 5-Phospho-alpha-D-ribose 1-diphosphate => Diphosphate + N-(5-Phospho-D-ribosyl)anthranilate  (cytosol)
   Genes: k141_42_130 or k141_42_76 or k141_45_20

10. Phosphoribosylanthranilate isomerase (irreversible) (PRAIi), EC 5.3.1.24
   N-(5-Phospho-D-ribosyl)anthranilate => 1-(2-Carboxyphenylamino)-1-deoxy-D-ribulose 5-phosphate  (cytosol)
   Genes: k141_4_10

11. Indole-3-glycerol-phosphate synthase (IGPS), EC 4.1.1.48
   1-(2-Carboxyphenylamino)-1-deoxy-D-ribulose 5-phosphate + H+ => C'-(3-Indolyl)-glycerol 3-phosphate + CO2 + H2O  (cytosol)
   Genes: k141_42_200 or k141_45_20

12. Tryptophan synthase (indoleglycerol phosphate) (TRPS1), EC 4.2.1.20
   C'-(3-Indolyl)-glycerol 3-phosphate + L-Serine => Glyceraldehyde 3-phosphate + H2O + L-Tryptophan  (cytosol)
   Genes: k141_42_199 or k141_42_200 or (k141_42_199 and k141_42_200)

13. Tryptophan synthase (indoleglycerol phosphate) (TRPS3), EC 4.1.2.8, 4.2.1.20
   C'-(3-Indolyl)-glycerol 3-phosphate => Glyceraldehyde 3-phosphate + Indole  (cytosol)
   Genes: k141_42_199 or k141_42_200 or (k141_42_199 and k141_42_200)

14. Tryptophan synthase (indole) (TRPS2), EC 4.2.1.122, 4.2.1.20
   Indole + L-Serine => H2O + L-Tryptophan  (cytosol)
   Genes: k141_42_200 or (k141_42_199 and k141_42_200)

15. Phenylalanine transaminase (PHETA1), EC 2.6.1.1, 2.6.1.5, 2.6.1.57, 2.6.1.9
   2-Oxoglutarate + L-Phenylalanine <=> L-Glutamate + Phenylpyruvate  (cytosol)
   Genes: k141_14_139 or k141_27_21 or k141_39_101 or k141_42_154 or k141_42_240 or k141_9_55

16. Tyrosine transaminase (TYRTA), EC 2.6.1.1, 2.6.1.5, 2.6.1.57, 2.6.1.9
   2-Oxoglutarate + L-Tyrosine <=> 3-(4-Hydroxyphenyl)pyruvate + L-Glutamate  (cytosol)
   Genes: k141_14_139 or k141_27_21 or k141_42_154 or k141_42_240 or k141_9_55

17. Tyrosine transaminase  irreversible (TYRTAi), EC 2.6.1.1, 2.6.1.5, 2.6.1.57, 2.6.1.9
   3-(4-Hydroxyphenyl)pyruvate + L-Glutamate => 2-Oxoglutarate + L-Tyrosine  (cytosol)
   Genes: k141_39_101 or k141_9_55

18. Chorismate mutase (CHORM), EC 5.4.99.5
   Chorismate => Prephenate  (cytosol)
   Genes: k141_34_152

19. Prephenate dehydrogenase (PPND), EC 1.3.1.12
   NAD+ + Prephenate => 3-(4-Hydroxyphenyl)pyruvate + CO2 + NADH  (cytosol)
   Genes: k141_34_152 or k141_42_37

20. Prephenate dehydratase (PPNDH), EC 4.2.1.51, 4.2.1.91
   H+ + Prephenate => CO2 + H2O + Phenylpyruvate  (cytosol)
   Genes: k141_42_36

21. Indole 3 pyruvate decarboxylase (INDPYRD), EC 4.1.1.43, 4.1.1.74
   H+ + Indolepyruvate <=> CO2 + Indole 3 acetaldehyde  (cytosol)

22. Aldehyde dehydrogenase  indole 3 acetaldehyde  NADP (ALDD20y), EC 1.2.1.5
   H2O + Indole 3 acetaldehyde + NADP+ => 2 H+ + Indole 3 acetate + NADPH  (cytosol)
   Genes: k141_39_120